AGORA2 Streptococcus downei MFe28, a genome-scale metabolic model of Streptococcus downei MFe28: subsystems with one or two reactions

1. 4-oxalocrotonate tautomerase, EC 5.3.2.6
   2-Hydroxymuconate <=> 4-Oxalocrotonate  (cytosol)
   Genes: Streptococcus_downei_MFe28__.RAST.CDS.1424
2. 4-carboxymuconolactone decarboxylase, EC 4.1.1.44
   2-Carboxy-2,5-dihydro-5-oxofuran-2-acetate + H+ => 5-Oxo-4,5-dihydrofuran-2-acetate + CO2  (cytosol)
   Genes: Streptococcus_downei_MFe28__.RAST.CDS.1103 or Streptococcus_downei_MFe28__.RAST.CDS.1104
Subsystem: Benzoate degradation

1. Acetyl Coenzyme A Acp Transacylase, EC 2.3.1.38
   acyl carrier protein + Acetyl-CoA <=> Acetyl-ACP + CoA  (cytosol)
   Genes: Streptococcus_downei_MFe28__.RAST.CDS.110 and (Streptococcus_downei_MFe28__.RAST.CDS.105 or Streptococcus_downei_MFe28__.RAST.CDS.1590)
2. Malonyl Coenzyme A-Acp Transacylase, EC 2.3.1.85
   acyl carrier protein + Malonyl-CoA <=> CoA + Malonyl-[acyl-carrier protein]  (cytosol)
   Genes: Streptococcus_downei_MFe28__.RAST.CDS.107 or Streptococcus_downei_MFe28__.RAST.CDS.301 or Streptococcus_downei_MFe28__.RAST.CDS.300
Subsystem: Fatty acid oxidation

1. biotin-carboxyl-carrier-protein:carbon-dioxide ligase (ADP-forming)
   Holocarboxylase (biotin covalent bound to Lys residue of apoC) + ATP + Bicarbonate => ADP + Carboxybiotin-carboxyl-carrier protein + H+ + phosphate  (cytosol)
   Genes: Streptococcus_downei_MFe28__.RAST.CDS.1618 and Streptococcus_downei_MFe28__.RAST.CDS.102 and unknown gene and Streptococcus_downei_MFe28__.RAST.CDS.104
Subsystem: Biotin metabolism

1. Acylamide aminohydrolase, EC 3.5.1.4
   Benzamide + H2O => benzoate + Ammonium  (cytosol)
   Genes: Streptococcus_downei_MFe28__.RAST.CDS.1916
Subsystem: Aminobenzoate degradation

1. Glucose-1-Phosphate Thymidylyltransferase, EC 2.7.7.24
   dTTP + D-Glucose 1-phosphate + H+ => dTDP-glucose(2-) + Diphosphate  (cytosol)
   Genes: Streptococcus_downei_MFe28__.RAST.CDS.1770
2. DTDPglucose 4, 6-Dehydratase, EC 4.2.1.46
   dTDP-glucose(2-) => dTDP-4-dehydro-6-deoxy-alpha-D-glucose(2-) + H2O  (cytosol)
   Genes: Streptococcus_downei_MFe28__.RAST.CDS.1768
Subsystem: Nucleotide sugar metabolism

1. Glutamyl-tRNA synthetase, EC 6.1.1.17
   ATP + L-glutamate + tRNA (Glu) => AMP + L-Glutamyl-tRNA(Glu) + Diphosphate  (cytosol)
   Genes: Streptococcus_downei_MFe28__.RAST.CDS.619
Subsystem: tRNA Charging

1. Carboxylic Acid Dissociation, EC 4.2.1.1
   CO2 + H2O <=> H+ + Bicarbonate  (cytosol)
   Genes: Streptococcus_downei_MFe28__.RAST.CDS.614
Subsystem: Miscellaneous

1. isochorismatase, EC 3.3.2.1
   H2O + Isochorismate => 2,3-Dihydro-2,3-dihydroxybenzoate + Pyruvate  (cytosol)
   Genes: Streptococcus_downei_MFe28__.RAST.CDS.618
Subsystem: Biosynthesis of siderophore group nonribosomal peptides

1. Inulin degradation by beta-2->1-fructanase
   29 H2O + Chicory inulin => 29 D-Fructose + D-glucose  (cytosol)
2. raffinose hydrolyzing enzyme, EC 3.2.1.26
   H2O + Raffinose => D-Fructose + Melibiose  (cytosol)
   Genes: Streptococcus_downei_MFe28__.RAST.CDS.1563
Subsystem: Plant polysaccharide degradation

1. Phosphoglycolate Phosphatase, EC 3.1.3.18
   2-phosphonatoglycolate(3-) + H2O => glycolate + phosphate  (cytosol)
   Genes: Streptococcus_downei_MFe28__.RAST.CDS.1105
Subsystem: Glyoxylate and dicarboxylate metabolism

1. Inorganic Diphosphatase, EC 3.6.1.1
   H2O + Diphosphate => H+ + 2 phosphate  (cytosol)
   Genes: Streptococcus_downei_MFe28__.RAST.CDS.2204
Subsystem: Oxidative phosphorylation

1. RE1944, EC 2.3.1.65
   ATP + Lipoate <=> lipoyl-AMP(1-) + Diphosphate  (cytosol)
   Genes: Streptococcus_downei_MFe28__.RAST.CDS.1051
Subsystem: Lipoate metabolism

1. Superoxide Dismutase, EC 1.15.1.1
   2 H+ + 2 superoxide => Hydrogen peroxide + O2  (cytosol)
   Genes: Streptococcus_downei_MFe28__.RAST.CDS.945
2. hydrogen peroxide reductase (thioredoxin), EC 1.11.1.7
   Hydrogen peroxide + Reduced thioredoxin => 2 H2O + Oxidized thioredoxin  (cytosol)
   Genes: Streptococcus_downei_MFe28__.RAST.CDS.59
Subsystem: ROS detoxification

1. dTDP-4-dehydrorhamnose reductase, reversible, EC 1.1.1.133
   dTDP-4-dehydro-6-deoxy-L-mannose(2-) + H+ + NADPH <=> dTDP-L-rhamnose + NADP+  (cytosol)
   Genes: Streptococcus_downei_MFe28__.RAST.CDS.1084
Subsystem: Lipopolysaccharide biosynthesis

1. thiazole phosphate synthesis
   ATP + L-cysteine + 1-deoxy-D-xylulose 5-phosphate + L-tyrosine => 4-Hydroxy-benzyl alcohol + 4-Methyl-5-(2-phosphoethyl)-thiazole + L-alanine + AMP + CO2 + H2O + H+ + Diphosphate  (cytosol)
   Genes: unknown genes and Streptococcus_downei_MFe28__.RAST.CDS.1918 and unknown genes and Streptococcus_downei_MFe28__.RAST.CDS.1341
2. Thiamin Pyrophosphokinase (Ec 2.7.6.2)
   ATP + Thiamin => AMP + H+ + Thiamine diphosphate  (cytosol)
   Genes: Streptococcus_downei_MFe28__.RAST.CDS.662
Subsystem: Thiamine metabolism

1. Peptide-methionine thioredoxin-disulfide S-oxidoreductase
   H2O + Peptide-L-methionine + Oxidized thioredoxin <=> Peptide-L-methionine (R)-S-oxide + Reduced thioredoxin  (cytosol)
   Genes: Streptococcus_downei_MFe28__.RAST.CDS.1593
Subsystem: Others

1. Thioredoxin reductase (EC 1.8.1.9)
   H+ + NADPH + Oxidized thioredoxin <=> NADP+ + Reduced thioredoxin  (cytosol)
   Genes: Streptococcus_downei_MFe28__.RAST.CDS.725 or Streptococcus_downei_MFe28__.RAST.CDS.1332
Subsystem: Sulfur metabolism